Pelethosoma_merdigallinarum_corn_gapFilled_adapted (ParkinsonLab/Chicken_microbiome): glycogen biosynthesis I (from ADP-D-Glucose)
Organism: an organism or community that the file does not name
5 reactions and 1 gene.
The model file names no subsystems; reactions are grouped by the subsystem or pathway that their identifiers have in BiGG, VMH, KEGG or MetaCyc, so a group may be only a fragment of its pathway.

reaction | equation | compartment | EC | gene rule | PMID
rxn00704_c0: alpha-D-Glucose 1-phosphate 1,6-phosphomutase | Glucose-1-phosphate ⇌ D-glucose-6-phosphate | cytosol | 5.4.2.2, 2.7.5.1 | k141_358_7366_6029 | -
rxn00778_c0: D-Ribose 1,5-phosphomutase | Ribose 1-phosphate ⇌ ribose-5-phosphate | cytosol | 5.4.2.2, 2.7.5.1 | k141_358_7366_6029 | -
rxn02379_c0: alpha-D-Hexose 1-phosphate 1,6-phosphomutase | alpha-D-Hexose 1-phosphate ⇌ alpha-D-Hexose 6-phosphate | cytosol | 5.4.2.2, 2.7.5.1 | k141_358_7366_6029 | -
rxn12204_c0: alpha-D-glucose 1,6-phosphomutase | Glucose-1-phosphate ⇌ beta-D-Glucose 6-phosphate | cytosol | 5.4.2.2, 2.7.5.1 | k141_358_7366_6029 | -
rxn15115_c0: D-Ribose 1,5-phosphomutase | Ribose 1-phosphate ⇌ alpha-D-Ribose 5-phosphate | cytosol | 5.4.2.2, 2.7.5.1 | k141_358_7366_6029 | -